Inositol phosphate metabolism in Saccharomyces cerevisiae S288C
Subsystem of DBVPG1373 (cdanielmachado/yeast_36_strains), a genome-scale metabolic model of Saccharomyces cerevisiae S288C. It holds 7 reactions and 3 genes.
The model file names no subsystems; reactions are grouped by the subsystem or pathway that their identifiers have in BiGG, VMH, KEGG or MetaCyc, so a group may be only a fragment of its pathway.

1. Inositol 1 4 5 triphosphate 6 kinase  nucleus (MI145P6Kn)
   ATP + 1D myo Inositol 1 4 5 trisphosphate → ADP + H+ + 1D myo Inositol 1 4 5 6 tetrakisphosphate  (nucleus)
   Genes: ARG82 [YDR173C]

2. Inositol 1 4 5 6  tetrakisphosphate 3 kinase  nucleus (MI1456PKn)
   ATP + 1D myo Inositol 1 4 5 6 tetrakisphosphate → ADP + H+ + 1D myo Inositol 1 3 4 5 6 pentakisphosphate  (nucleus)
   Genes: ARG82 [YDR173C]

3. Inositol 1 4 5 trisphosphate 3 kinase  nucleus (MI145PKn)
   ATP + 1D myo Inositol 1 4 5 trisphosphate → ADP + H+ + 1D myo Inositol 1 3 4 5 tetrakisphosphate  (nucleus)
   Genes: ARG82 [YDR173C]

4. Inositol 1 3 4 5 triphosphate 6 kinase  nucleus (MI1345PKn)
   ATP + 1D myo Inositol 1 3 4 5 tetrakisphosphate → ADP + H+ + 1D myo Inositol 1 3 4 5 6 pentakisphosphate  (nucleus)
   Genes: ARG82 [YDR173C]

5. Myo Inositol 1 phosphate synthase (MI1PS), EC 5.5.1.4
   D-Glucose 6-phosphate → 1D-myo-Inositol 1-phosphate  (cytosol)
   Genes: INO1 [YJL153C]

6. 5 diphosphoinositol 1 2 3 4 6 pentakisphosphate diphosphohydrolase (PMI12346PH), EC 3.6.1.52
   H2O + 5 Diphosphoinositol pentakisphosphate → H+ + Myo-Inositol hexakisphosphate + Phosphate  (cytosol)
   Genes: DDP1 [YOR163W]

7. Diphosphoinositol 1 3 4 6 tetrakisphosphate diphosphohydrolase (PMI1346PH)
   H2O + Diphosphoinositol tetrakisphosphate → H+ + 1D myo Inositol 1 3 4 5 6 pentakisphosphate + Phosphate  (cytosol)
   Genes: DDP1 [YOR163W]